Taurine and hypotaurine metabolism in Gardnerella vaginalis
Subsystem of 2702.497 (emmamglass/bacterialvaginosis_interactions), a genome-scale metabolic model of Gardnerella vaginalis. It holds 3 reactions and 2 genes.
The model file names no subsystems; reactions are grouped by the subsystem or pathway that their identifiers have in BiGG, VMH, KEGG or MetaCyc, so a group may be only a fragment of its pathway.
Identifiers like gva:HMPREF0424_0623 are KEGG genes, often of other species, which seem to stand in for this genome's matching genes.

1. Acetate Kinase (Ec:2.7.2.1), EC 2.7.2.15
   ATP + Acetate <-> Acetylphosphate + ADP  (cytosol)
   Genes: gva:HMPREF0424_0623

2. Acetyl-Coa:Phosphate Acetyltransferase, EC 2.3.1.8
   Phosphate + Acetyl-CoA <-> CoA + Acetylphosphate  (cytosol)
   Genes: gva:HMPREF0424_0624

3. Cysteamine:oxygen oxidoreductase, EC 1.13.11.19
   Cysteamine + O2 <-> H+ + Hypotaurine  (cytosol)